1261070.4 (emmamglass/Gardnerella_Pangenome): Aminoacyl-tRNA biosynthesis
Organism: Gardnerella vaginalis JCP8481B
19 reactions and 24 genes.
The model file names no subsystems; reactions are grouped by the subsystem or pathway that their identifiers have in BiGG, VMH, KEGG or MetaCyc, so a group may be only a fragment of its pathway.
Gene identifiers with a prefix, such as gva:HMPREF0424_0944, appear to be sequence matches in KEGG and can belong to other species.

- L-Leucine + tRNA(Leu) + ATP <=> L-Leucyl-tRNA + PPi + AMP + H+ in the cytosol. L-Leucine:tRNA(Leu) ligase (AMP-forming) (EC 6.1.1.4), encoded by gva:HMPREF0424_0944.
- tRNA(Ala) + ATP + L-Alanine <=> L-Alanyl-tRNA + PPi + AMP + H+ in the cytosol. Alanine---Trna Ligase (EC 6.1.1.7), encoded by gva:HMPREF0424_0375.
- L-Tyrosine + tRNA(Tyr) + ATP <=> L-Tyrosyl-tRNA(Tyr) + PPi + AMP + H+ in the cytosol. L-Tyrosine:tRNA(Tyr) ligase (AMP-forming) (EC 6.1.1.1), encoded by gvh:HMPREF9231_0961.
- tRNA(Lys) + ATP + L-Lysine <=> L-Lysyl-tRNA + PPi + AMP in the cytosol. L-Lysine:tRNALys ligase (AMP-forming) (EC 6.1.1.6), encoded by sbh:SBI_07794 or gvg:HMPREF0421_20537.
- tRNA(Ile) + ATP + L-Isoleucine <=> L-Isoleucyl-tRNA(Ile) + PPi + AMP + H+ in the cytosol. Isoleucyl-tRNA synthetase (EC 6.1.1.5), encoded by gva:HMPREF0424_0433.
- tRNA(Val) + ATP + L-Valine <=> L-Valyl-tRNA(Val) + PPi + AMP + H+ in the cytosol. L-Valine:tRNAVal ligase (AMP-forming) (EC 6.1.1.9), encoded by gvh:HMPREF9231_0202.
- L-Threonine + tRNA(Thr) + ATP <=> L-Threonyl-tRNA(Thr) + PPi + AMP + 2 H+ in the cytosol. L-Threonine:tRNA(Thr) ligase (AMP-forming) (EC 6.1.1.3), encoded by gvg:HMPREF0421_20690.
- tRNA(Phe) + ATP + L-Phenylalanine <=> L-Phenylalanyl-tRNA(Phe) + PPi + AMP + H+ in the cytosol. L-Phenylalanine:tRNA(Ala) ligase (AMP-forming) (EC 6.1.1.20), encoded by gva:HMPREF0424_0671 or gva:HMPREF0424_0672.
- tRNA(Asp) + ATP + L-Aspartate <=> L-Aspartyl-tRNA(Asp) + PPi + AMP + H+ in the cytosol. Aspartyl-tRNA synthetase (EC 6.1.1.12, 6.1.1.23), encoded by gva:HMPREF0424_0785 or sna:Snas_2521.
- L-Histidine + tRNA(His) + ATP <=> L-Histidyl-tRNA(His) + PPi + AMP + H+ in the cytosol. Histidyl-tRNA synthetase (EC 6.1.1.21), encoded by gva:HMPREF0424_0784.
- tRNA(Arg) + ATP + L-Arginine <=> L-Arginyl-tRNA + PPi + AMP + H+ in the cytosol. Arginyl-tRNA synthetase (EC 6.1.1.19), encoded by gvg:HMPREF0421_21318.
- tRNA(Pro) + ATP + L-Proline <=> L-Prolyl-tRNA(Pro) + PPi + AMP + 2 H+ in the cytosol. L-Proline:tRNA(Pro) ligase (AMP-forming) (EC 6.1.1.15), encoded by gva:HMPREF0424_1079.
- tRNA(Ser) + ATP + L-Serine <=> L-Seryl-tRNA(Ser) + PPi + AMP + 2 H+ in the cytosol. L-Serine:tRNA(Ser) ligase (AMP-forming) (EC 6.1.1.11), encoded by gvg:HMPREF0421_20415.
- tRNA(Met) + ATP + L-Methionine <=> PPi + AMP + H+ + L-Methionyl-tRNA in the cytosol. L-Methionine:tRNAMet ligase (AMP-forming) (EC 6.1.1.10), encoded by gva:HMPREF0424_1256.
- tRNA(Gly) + ATP + Glycine <=> Glycyl-tRNA(Gly) + PPi + AMP + H+ in the cytosol. Glycine:tRNA(Gly) ligase (AMP-forming) (EC 6.1.1.14), encoded by gva:HMPREF0424_0454.
- tRNA(Cys) + ATP + L-Cysteine <=> L-Cysteinyl-tRNA(Cys) + PPi + AMP + H+ in the cytosol. L-Cysteine:tRNA(Cys) ligase (AMP-forming) (EC 6.1.1.16), encoded by gva:HMPREF0424_0329.
- L-Tryptophan + tRNA(Trp) + ATP <=> L-Tryptophanyl-tRNA(Trp) + PPi + AMP + H+ in the cytosol. L-Tryptophan -tRNA(Trp) ligase (AMP-forming) (EC 6.1.1.2), encoded by gva:HMPREF0424_0020.
- L-Glutamine + Glu-tRNA(Gln) + H2O + ATP <=> L-Glutamate + Gln-tRNA(Gln) + ADP + Phosphate + H+ in the cytosol. Glu-Trna(Gln):L-Glutamine Amido-Ligase(Adp-Forming) (EC 6.3.5.7), encoded by gvh:HMPREF9231_1346 or gvg:HMPREF0421_20065 or nac:AQV86_03005 or gvg:HMPREF0421_20063.
- Asn-tRNA(Asn) + ADP + Phosphate + L-Glutamate + 2 H+ <=> Asp-tRNA(Asn) + H2O + ATP + L-Glutamine in the cytosol. Asp-tRNA(Asn):L-glutamine amido-ligase (ADP-forming) (EC 6.3.5.6), encoded by gvh:HMPREF9231_1346 or gvg:HMPREF0421_20065 or nac:AQV86_03005 or gvg:HMPREF0421_20063.

Genes: gvh:HMPREF9231_1346, gvg:HMPREF0421_20065, nac:AQV86_03005, gvg:HMPREF0421_20063, gva:HMPREF0424_0944, gva:HMPREF0424_0375, gvh:HMPREF9231_0961, sbh:SBI_07794, gvg:HMPREF0421_20537, gva:HMPREF0424_0433, gvh:HMPREF9231_0202, gvg:HMPREF0421_20690, gva:HMPREF0424_0671, gva:HMPREF0424_0672, gva:HMPREF0424_0785, sna:Snas_2521, gva:HMPREF0424_0784, gvg:HMPREF0421_21318, gva:HMPREF0424_1079, gvg:HMPREF0421_20415, gva:HMPREF0424_1256, gva:HMPREF0424_0454, gva:HMPREF0424_0329, gva:HMPREF0424_0020